PROTEIN MODIFICATION in an organism or community that the file does not name
Subsystem of reduced_model_WT_P2_Bio143 (LewisLabUCSD/iCHO3K), a genome-scale metabolic model of an organism or community that the file does not name. It holds 3 reactions and 199 genes.

- h2o + protein-omega-n-(adenosine-5'-diphosphate-d-ribosyl)-l-arginine => protein-l-arginine + adpribose c15h21n5o14p2 in the cytosol. [Protein ADP-Ribosylarginine] Hydrolase, encoded by Adprh.
- atp c10h12n5o13p3 + protein-tyrosine => adp c10h12n5o10p2 + protein tyrosine phosphate in the cytosol. Receptor Protein-Tyrosine Kinase, encoded by Fgr or Matk or Dyrk4 or Btk or Fyn or Clk1 or Insrr or Musk or Map2k3 or Flt4 or Epha3 or Ros1 or Styk1 or Tnk2 or Ltk or Erbb3 or Map2k4 or Tie1 or Fgfr2 or Fgfr3 or Tesk2 or Epha8 or LOC100774072 or Map2k7 or Fgfr1 or Tyro3 or Jak2 or Abl1 or Ptk6 or Hck or Bmx or Flt1 or Csk or Dyrk1b or Tyk2 or Jak3 or Met or Ephb6 or Tesk1 or LOC100771767 or Frk or LOC100774485 or Ttk or Clk4 or Itk or Pdgfrb or LOC100767740 or Epha4 or Tek or Ptk2b or Flt3 or Map2k2 or Dyrk2 or Kdr or Ephb2 or Pdgfra or Epha7 or Tec or Blk or Map2k5 or Igf1r or Ntrk3 or Erbb2 or Lmtk3 or Epha2 or Abl2 or Dyrk3 or Epha5 or Egfr or Epha1 or Fer or Mertk or Ephb1 or Kit or Dyrk1a or Fgfr4 or Jak1 or Ddr2 or Mst1r or Lmtk2 or Syk or Ret or Axl or Spryd3 or Pbk or Ror2 or Ptk2 or Alk or Insr or Peak1 or Tnk1 or Clk2 or Erbb4 or Clk3 or Prag1 or Fes or Csf1r or Ephb3 or Lck or Epha10 or Ror1 or Ephb4 or Src or Ntrk1 or Ddr1 or Lyn.
- h2o + protein tyrosine phosphate => phosphate + protein-tyrosine in the cytosol. Protein-Tyrosine-Phosphate Phosphohydrolase, encoded by Mtmr3 or Ptprz1 or Ptpro or Cdkn3 or Ptprn2 or Dusp9 or Mtmr4 or Ptpn5 or Eya4 or Ptp4a2 or LOC100755361 or Dusp15 or Ssh2 or Dusp4 or Ptpre or Ptpn4 or LOC100757114 or Dusp18 or Dusp19 or Dusp2 or LOC100758361 or Ptpn20 or Dusp5 or Ptpn12 or Ptpn6 or Dusp22 or Cdc14b or Ubash3a or Ptprd or LOC100760949 or Ptpn1 or Dusp3 or Ptprg or Ptpn14 or Dusp26 or Ptprm or Ptprc or Ssh3 or LOC100762307 or Ptpn7 or Ptpn22 or Ptp4a1 or LOC100763249 or Dusp29 or Ptpmt1 or Pten or LOC100764354 or Dusp6 or Ptpn23 or Ptprr or Ptprh or Ptprb or Ptpn3 or Ptprj or Dusp7 or Cdc25b or Ptpn9 or LOC100766206 or Ptprf or Epm2a or Ptpru or Cdc25a or Dusp14 or Styxl2 or Dusp8 or LOC100768982 or Eya2 or Dusp1 or Ptpra or Pgp or Ptprs or Dusp11 or Ptpn11 or Dusp23 or Eya3 or Ptprt or Cdc14a or Eya1 or Ptp4a3 or Ssh1 or Ptpn18 or Cdc25c or Acp1 or Dusp10 or Ptprq or Dusp16 or Dusp12 or LOC103158664 or Ptpn2 or Ptpn21 or LOC113830718 or Dusp28.

Genes: Fgr, Matk, Dyrk4, Btk, Fyn, Clk1, Insrr, Musk, Map2k3, Flt4, Epha3, Ros1, Styk1, Tnk2, Ltk, Erbb3, Map2k4, Tie1, Fgfr2, Fgfr3, Tesk2, Epha8, LOC100774072, Map2k7, Fgfr1, Tyro3, Jak2, Abl1, Ptk6, Hck, Bmx, Flt1, Csk, Dyrk1b, Tyk2, Jak3, Met, Ephb6, Tesk1, LOC100771767, Frk, LOC100774485, Ttk, Clk4, Itk, Pdgfrb, LOC100767740, Epha4, Tek, Ptk2b, Flt3, Map2k2, Dyrk2, Kdr, Ephb2, Pdgfra, Epha7, Tec, Blk, Map2k5, Igf1r, Ntrk3, Erbb2, Lmtk3, Epha2, Abl2, Dyrk3, Epha5, Egfr, Epha1, Fer, Mertk, Ephb1, Kit, Dyrk1a, Fgfr4, Jak1, Ddr2, Mst1r, Lmtk2, Syk, Ret, Axl, Spryd3, Pbk, Ror2, Ptk2, Alk, Insr, Peak1, Tnk1, Clk2, Erbb4, Clk3, Prag1, Fes, Csf1r, Ephb3, Lck, Epha10, Ror1, Ephb4, Src, Ntrk1, Ddr1, Lyn, Mtmr3, Ptprz1, Ptpro, Cdkn3, Ptprn2, Dusp9, Mtmr4, Ptpn5, Eya4, Ptp4a2, LOC100755361, Dusp15, Ssh2, Dusp4, Ptpre, Ptpn4, LOC100757114, Dusp18, Dusp19, Dusp2, LOC100758361, Ptpn20, Dusp5, Ptpn12, Ptpn6, Dusp22, Cdc14b, Ubash3a, Ptprd, LOC100760949, Ptpn1, Dusp3, Ptprg, Ptpn14, Dusp26, Ptprm, Ptprc, Ssh3, LOC100762307, Ptpn7, Ptpn22, Ptp4a1, LOC100763249, Dusp29, Ptpmt1, Pten, LOC100764354, Dusp6, Ptpn23, Ptprr, Ptprh, Ptprb, Ptpn3, Ptprj, Dusp7, Cdc25b, Ptpn9, LOC100766206, Ptprf, Epm2a, Ptpru, Cdc25a, Dusp14, Styxl2, Dusp8, LOC100768982, Eya2, Dusp1, Ptpra, Pgp, Ptprs, Dusp11, Ptpn11, Dusp23, Eya3, Ptprt, Cdc14a, Eya1, Ptp4a3, Ssh1, Ptpn18, Cdc25c, Acp1, Dusp10, Ptprq, Dusp16, Dusp12, LOC103158664, Ptpn2, Ptpn21, LOC113830718, Dusp28, Adprh